blankName (saracardoso/Metabolic_Models): Transport reactions (part 2 of 21)
Organism: Homo sapiens
4034 reactions and 586 genes.

reaction | equation | compartment | EC | gene rule | PMID
MAR06133 | dehydroepiandrosterone sulfate [extracellular] + glutathionyl-leukotriene C4 [cytosol] + HCO3- [cytosol] => dehydroepiandrosterone sulfate [cytosol] + glutathionyl-leukotriene C4 [extracellular] + HCO3- [extracellular] | several | - | SLCO1B1 | 14579113, 11076396 Closed in the default model.
MAR06142 | 20-hydroxy-arachidonate [cytosol] + glutathionyl-leukotriene C4 [extracellular] + HCO3- [extracellular] => 20-hydroxy-arachidonate [extracellular] + glutathionyl-leukotriene C4 [cytosol] + HCO3- [cytosol] | several | - | SLCO1B1 | 14579113, 11076396 Closed in the default model.
MAR01898 | glutathionyl-leukotriene C4 [cytosol] + HCO3- [cytosol] + noradrenaline [extracellular] => glutathionyl-leukotriene C4 [extracellular] + HCO3- [extracellular] + noradrenaline [cytosol] | several | - | SLC7A9 or SLCO1A2 or SLCO1B3 | 14579113 Closed in the default model.
MAR06143 | 20-hydroxy-arachidonate [cytosol] + HCO3- [extracellular] + S-glutathionyl-2-4-dinitrobenzene [extracellular] => 20-hydroxy-arachidonate [extracellular] + HCO3- [cytosol] + S-glutathionyl-2-4-dinitrobenzene [cytosol] | several | - | SLCO1B1 | 14579113, 11076396 Closed in the default model.
MAR01878 | HCO3- [cytosol] + taurocholate [extracellular] => HCO3- [extracellular] + taurocholate [cytosol] | several | - | SLCO1A2 or SLCO4A1 or SLCO1B3 or SLCO1B1 | - Closed in the default model.
MAR06144 | 20-hydroxy-arachidonate [cytosol] + HCO3- [extracellular] + S-glutathionyl-ethacrynic acid [extracellular] => 20-hydroxy-arachidonate [extracellular] + HCO3- [cytosol] + S-glutathionyl-ethacrynic acid [cytosol] | several | - | SLCO1B1 | 14579113, 11076396 Closed in the default model.
MAR01899 | HCO3- [cytosol] + noradrenaline [extracellular] + S-glutathionyl-2-4-dinitrobenzene [cytosol] => HCO3- [extracellular] + noradrenaline [cytosol] + S-glutathionyl-2-4-dinitrobenzene [extracellular] | several | - | SLC7A9 or SLCO1A2 or SLCO1B3 | 14579113 Closed in the default model.
MAR06231 | GSH [cytosol] + HCO3- [cytosol] + prostaglandin D2 [extracellular] <=> GSH [extracellular] + HCO3- [extracellular] + prostaglandin D2 [cytosol] | several | - | SLCO2A1 | 11076394, 11076396, 14579113
MAR09112: Transport of Phosphoenolpyruvate | HCO3- [extracellular] + PEP [cytosol] <=> HCO3- [cytosol] + PEP [extracellular] | several | 1.5.1.2 | - | -
MAR01900 | HCO3- [cytosol] + noradrenaline [extracellular] + S-glutathionyl-ethacrynic acid [cytosol] => HCO3- [extracellular] + noradrenaline [cytosol] + S-glutathionyl-ethacrynic acid [extracellular] | several | - | SLC7A9 or SLCO1A2 or SLCO1B3 | 14579113 Closed in the default model.
MAR10015: Transport of Deoxycholate, Antiport with Bicarbonate | 3alpha,12alpha-dihydroxy-5beta-cholanate [cytosol] + HCO3- [extracellular] => HCO3- [cytosol] + 3alpha,12alpha-dihydroxy-5beta-cholanate [extracellular] | several | - | - | 9334206 Closed in the default model.
MAR01901 | glutathionyl-leukotriene C4 [cytosol] + HCO3- [cytosol] + serotonin [extracellular] => glutathionyl-leukotriene C4 [extracellular] + HCO3- [extracellular] + serotonin [cytosol] | several | - | SLC7A9 or SLCO1A2 or SLCO1B3 | 14579113 Closed in the default model.
MAR10021: Transport of Taurodeoxycholate, Antiport with Bicarbonate | HCO3- [extracellular] + taurodeoxycholate [cytosol] => HCO3- [cytosol] + taurodeoxycholate [extracellular] | several | - | - | 9334206 Closed in the default model.
MAR01902 | HCO3- [cytosol] + serotonin [extracellular] + S-glutathionyl-2-4-dinitrobenzene [cytosol] => HCO3- [extracellular] + serotonin [cytosol] + S-glutathionyl-2-4-dinitrobenzene [extracellular] | several | - | SLC7A9 or SLCO1A2 or SLCO1B3 | 14579113 Closed in the default model.
MAR10156: Transport of 5Beta-Cholestane-3Alpha, 7Alpha, 12Alpha, 24S, 25-Pentol, Atiport with Bicarbonate | HCO3- [extracellular] + 5beta-cholestane-3alpha,7alpha,12alpha,24s,25-pentol [cytosol] => HCO3- [cytosol] + 5beta-cholestane-3alpha,7alpha,12alpha,24s,25-pentol [extracellular] | several | - | - | 9334206 Closed in the default model.
MAR01903 | HCO3- [cytosol] + serotonin [extracellular] + S-glutathionyl-ethacrynic acid [cytosol] => HCO3- [extracellular] + serotonin [cytosol] + S-glutathionyl-ethacrynic acid [extracellular] | several | - | SLC7A9 or SLCO1A2 or SLCO1B3 | 14579113 Closed in the default model.
MAR10362: Malonate Transport, Antiport with Bicarbonate | HCO3- [extracellular] + malonate [cytosol] => HCO3- [cytosol] + malonate [extracellular] | several | - | - | 3627105 Closed in the default model.
MAR01904 | acetylcholine [extracellular] + glutathionyl-leukotriene C4 [cytosol] + HCO3- [cytosol] => acetylcholine [cytosol] + glutathionyl-leukotriene C4 [extracellular] + HCO3- [extracellular] | several | - | SLC7A9 or SLCO1A2 or SLCO1B3 | 14579113 Closed in the default model.
MAR06245 | acetylcholine [cytosol] => acetylcholine [extracellular] | several | - | SLC22A2 or SLC22A3 or SLC22A1 | 12883891 Closed in the default model.
MAR01905 | acetylcholine [extracellular] + HCO3- [cytosol] + S-glutathionyl-2-4-dinitrobenzene [cytosol] => acetylcholine [cytosol] + HCO3- [extracellular] + S-glutathionyl-2-4-dinitrobenzene [extracellular] | several | - | SLC7A9 or SLCO1A2 or SLCO1B3 | 14579113 Closed in the default model.
MAR07681 | 3 acetylcholine [cytosol] + 2 ATP [cytosol] + 2 H2O [cytosol] => 3 acetylcholine [extracellular] + 2 ADP [cytosol] + 2 H+ [cytosol] + 2 Pi [cytosol] | several | - | SLC18A3 | - Closed in the default model.
MAR01906 | acetylcholine [extracellular] + HCO3- [cytosol] + S-glutathionyl-ethacrynic acid [cytosol] => acetylcholine [cytosol] + HCO3- [extracellular] + S-glutathionyl-ethacrynic acid [extracellular] | several | - | SLC7A9 or SLCO1A2 or SLCO1B3 | 14579113 Closed in the default model.
MAR08363 | acetylcholine [cytosol] => acetylcholine [nucleus] | several | - | - | - Closed in the default model.
MAR00058: Acetylcholine Secretion via Secretory Vesicle (ATP Driven) | acetylcholine [cytosol] + ATP [cytosol] + H2O [cytosol] => acetylcholine [extracellular] + ADP [cytosol] + H+ [cytosol] + Pi [cytosol] | several | - | SLC18A3 | 12827358, 15383652 Closed in the default model.
MAR06216 | acetylcholine [extracellular] + GSH [cytosol] + HCO3- [cytosol] => acetylcholine [cytosol] + GSH [extracellular] + HCO3- [extracellular] | several | - | SLCO1A2 and SLCO1B3 | 14579113 Closed in the default model.
MAR12182: Chenodeoxycholic acid 3-sulfate transport via bicarbonate countertransport | HCO3- [cytosol] + sulfochenodeoxycholate [extracellular] <=> HCO3- [extracellular] + sulfochenodeoxycholate [cytosol] | several | - | SLCO1B3 or SLCO1B1 | 19131563
MAR12306: Ursodeoxycholic acid transport via bicarbonate countertransport | HCO3- [cytosol] + ursodeoxycholate [extracellular] <=> HCO3- [extracellular] + ursodeoxycholate [cytosol] | several | - | SLCO1B3 or SLCO1B1 or SLC51A or SLC51B | 25210150, 26579438
MAR10453: Transport of Bile Acid, Ursodeoxycholate, Active Transport | ATP [cytosol] + H2O [cytosol] + ursodeoxycholate [cytosol] => ADP [cytosol] + H+ [cytosol] + Pi [cytosol] + ursodeoxycholate [extracellular] | several | - | ABCC2 or ABCB11 or ABCC3 or ABCC4 | 19498215 Closed in the default model.
MAR06063 | GSH [cytosol] + HCO3- [cytosol] + ursodeoxycholate [extracellular] => GSH [extracellular] + HCO3- [extracellular] + ursodeoxycholate [cytosol] | several | - | SLCO1A2 and SLCO1B3 | 11076394, 11076396, 14579113 Closed in the default model.
MAR06077 | glutathionyl-leukotriene C4 [cytosol] + HCO3- [cytosol] + ursodeoxycholate [extracellular] => glutathionyl-leukotriene C4 [extracellular] + HCO3- [extracellular] + ursodeoxycholate [cytosol] | several | - | SLCO1A2 and SLCO1B3 | 11076394, 11076396, 14579113 Closed in the default model.
MAR06078 | HCO3- [cytosol] + S-glutathionyl-2-4-dinitrobenzene [cytosol] + ursodeoxycholate [extracellular] => HCO3- [extracellular] + S-glutathionyl-2-4-dinitrobenzene [extracellular] + ursodeoxycholate [cytosol] | several | - | SLCO1A2 and SLCO1B3 | 11076394, 11076396, 14579113 Closed in the default model.
MAR06079 | HCO3- [cytosol] + S-glutathionyl-ethacrynic acid [cytosol] + ursodeoxycholate [extracellular] => HCO3- [extracellular] + S-glutathionyl-ethacrynic acid [extracellular] + ursodeoxycholate [cytosol] | several | - | SLCO1A2 and SLCO1B3 | 11076394, 11076396, 14579113 Closed in the default model.
MAR12307: Ursodeoxycholic acid transport via sodium cotransport | 2 Na+ [extracellular] + ursodeoxycholate [extracellular] => 2 Na+ [cytosol] + ursodeoxycholate [cytosol] | several | - | SLC10A1 or SLC10A2 | 25210150, 26579438 Closed in the default model.
MAR10454: Transport of Bile Acid, Sulfochenodeoxycholate, Active Transport | ATP [cytosol] + H2O [cytosol] + sulfochenodeoxycholate [cytosol] => ADP [cytosol] + H+ [cytosol] + Pi [cytosol] + sulfochenodeoxycholate [extracellular] | several | - | ABCC2 or ABCC3 or ABCG2 or ABCC4 | 19498215 Closed in the default model.
MAR05439 | 2 Na+ [extracellular] + sulfochenodeoxycholate [extracellular] => 2 Na+ [cytosol] + sulfochenodeoxycholate [cytosol] | several | - | SLC10A1 or SLC10A2 | 11076396, 11819755, 17404808, 6384004 Closed in the default model.
MAR06092 | glutathionyl-leukotriene C4 [cytosol] + HCO3- [cytosol] + sulfochenodeoxycholate [extracellular] => glutathionyl-leukotriene C4 [extracellular] + HCO3- [extracellular] + sulfochenodeoxycholate [cytosol] | several | - | SLCO1A2 and SLCO1B3 | 11076394, 11076396, 14579113 Closed in the default model.
MAR06093 | HCO3- [cytosol] + S-glutathionyl-2-4-dinitrobenzene [cytosol] + sulfochenodeoxycholate [extracellular] => HCO3- [extracellular] + S-glutathionyl-2-4-dinitrobenzene [extracellular] + sulfochenodeoxycholate [cytosol] | several | - | SLCO1A2 and SLCO1B3 | 11076394, 11076396, 14579113 Closed in the default model.
MAR06094 | HCO3- [cytosol] + S-glutathionyl-ethacrynic acid [cytosol] + sulfochenodeoxycholate [extracellular] => HCO3- [extracellular] + S-glutathionyl-ethacrynic acid [extracellular] + sulfochenodeoxycholate [cytosol] | several | - | SLCO1A2 and SLCO1B3 | 11076394, 11076396, 14579113 Closed in the default model.
MAR01907 | dopamine [extracellular] + glutathionyl-leukotriene C4 [cytosol] + HCO3- [cytosol] => dopamine [cytosol] + glutathionyl-leukotriene C4 [extracellular] + HCO3- [extracellular] | several | - | SLC7A9 or SLCO1A2 or SLCO1B3 | 14579113 Closed in the default model.
MAR06732 | dopamine [cytosol] => dopamine [extracellular] | several | - | SLC22A2 or SLC22A3 or SLC29A4 or SLC22A1 | 12883891 Closed in the default model.
MAR01908 | dopamine [extracellular] + HCO3- [cytosol] + S-glutathionyl-2-4-dinitrobenzene [cytosol] => dopamine [cytosol] + HCO3- [extracellular] + S-glutathionyl-2-4-dinitrobenzene [extracellular] | several | - | SLC7A9 or SLCO1A2 or SLCO1B3 | 14579113 Closed in the default model.
MAR07636 | 2 ATP [cytosol] + 3 dopamine [cytosol] + 2 H2O [cytosol] => 2 ADP [cytosol] + 3 dopamine [extracellular] + 2 H+ [cytosol] + 2 Pi [cytosol] | several | - | SLC18A1 or SLC18A2 | -
MAR01909 | dopamine [extracellular] + HCO3- [cytosol] + S-glutathionyl-ethacrynic acid [cytosol] => dopamine [cytosol] + HCO3- [extracellular] + S-glutathionyl-ethacrynic acid [extracellular] | several | - | SLC7A9 or SLCO1A2 or SLCO1B3 | 14579113 Closed in the default model.
MAR00334: Secretion of Dopamine via Secretory Vesicle (ATP Driven) | ATP [cytosol] + dopamine [cytosol] + H2O [cytosol] => ADP [cytosol] + dopamine [extracellular] + H+ [cytosol] + Pi [cytosol] | several | 2.1.1.6 | SLC18A1 or SLC18A2 | 12827358, 15383652 Closed in the default model.
MAR06217 | dopamine [extracellular] + GSH [cytosol] + HCO3- [cytosol] => dopamine [cytosol] + GSH [extracellular] + HCO3- [extracellular] | several | - | SLCO1A2 and SLCO1B3 | 14579113 Closed in the default model.
MAR06733 | dopamine [extracellular] + 2 Na+ [extracellular] => dopamine [cytosol] + 2 Na+ [cytosol] | several | - | SLC6A2 or SLC6A3 | - Closed in the default model.
MAR09614 | dopamine [extracellular] + Na+ [extracellular] => dopamine [cytosol] + Na+ [cytosol] | several | - | SLC6A3 | - Closed in the default model.
MAR09878: Dopa Transport by Ent4 | dopamine [extracellular] + H+ [extracellular] => dopamine [cytosol] + H+ [cytosol] | several | - | SLC29A4 | - Closed in the default model.
MAR04433 | glutathionyl-leukotriene C4 [cytosol] + HCO3- [cytosol] + histamine [extracellular] => glutathionyl-leukotriene C4 [extracellular] + HCO3- [extracellular] + histamine [cytosol] | several | - | SLCO1A2 and SLCO1B3 | 14579113 Closed in the default model.
MAR04999 | histamine [cytosol] <=> histamine [extracellular] | several | - | SLC22A2 or SLC22A3 or SLC22A1 | 12883891
MAR04434 | HCO3- [cytosol] + histamine [extracellular] + S-glutathionyl-2-4-dinitrobenzene [cytosol] => HCO3- [extracellular] + histamine [cytosol] + S-glutathionyl-2-4-dinitrobenzene [extracellular] | several | - | SLCO1A2 and SLCO1B3 | 14579113 Closed in the default model.
MAR07633 | 2 ATP [cytosol] + 2 H2O [cytosol] + 3 histamine [cytosol] => 2 ADP [cytosol] + 2 H+ [cytosol] + 3 histamine [extracellular] + 2 Pi [cytosol] | several | - | SLC18A1 or SLC18A2 | - Closed in the default model.
MAR04435 | HCO3- [cytosol] + histamine [extracellular] + S-glutathionyl-ethacrynic acid [cytosol] => HCO3- [extracellular] + histamine [cytosol] + S-glutathionyl-ethacrynic acid [extracellular] | several | - | SLCO1A2 and SLCO1B3 | 14579113 Closed in the default model.
MAR01442: Histamine Secretion via Secretory Vesicle (ATP Driven) | ATP [cytosol] + H2O [cytosol] + histamine [cytosol] => ADP [cytosol] + H+ [cytosol] + histamine [extracellular] + Pi [cytosol] | several | 2.7.1.1 | SLC18A1 or SLC18A2 | 12827358, 15383652 Closed in the default model.
MAR04436 | GSH [cytosol] + HCO3- [cytosol] + histamine [extracellular] => GSH [extracellular] + HCO3- [extracellular] + histamine [cytosol] | several | - | SLCO1A2 and SLCO1B3 | 14579113 Closed in the default model.
MAR11777: S-Adenosyl-L-Methionine:Histamine N-Tele-Methyltransferase, Extracellular | histamine + SAM => H+ + SAH + N-methylhistamine | extracellular | - | HNMT | 12358773
MAR11782: Facilitated Diffusion Through Uniport Oct1 into Extracellular Space | N-methylhistamine [cytosol] <=> N-methylhistamine [extracellular] | several | 3.6.3.44 | SLC22A3 | 12883891, 16648665
MAR04946 | 2 HCO3- [cytosol] + sulfate [extracellular] => 2 HCO3- [extracellular] + sulfate [cytosol] | several | - | SLC26A3 or SLC26A8 or SLC26A1 or SLC26A7 or SLC26A2 or SLC26A9 or SLC26A11 | 12759755 Closed in the default model.
MAR06530 | chloride [extracellular] + 2 sulfate [cytosol] => chloride [cytosol] + 2 sulfate [extracellular] | several | - | SLC26A6 | -
MAR07699 | 2 Na+ [extracellular] + sulfate [extracellular] => 2 Na+ [cytosol] + sulfate [cytosol] | several | - | SLC13A1 or SLC13A4 | - Closed in the default model.
MAR07770 | sulfate [cytosol] <=> sulfate [lysosome] | several | - | - | -
MAR02304: Active Transport | ATP [cytosol] + H2O [cytosol] + sulfate [cytosol] => ADP [cytosol] + H+ [cytosol] + Pi [cytosol] + sulfate [extracellular] | several | 4.1.3.6 | - | 15297262 Closed in the default model.
MAR07700 | 3 Na+ [extracellular] + sulfate [extracellular] => 3 Na+ [cytosol] + sulfate [cytosol] | several | - | SLC13A1 | - Closed in the default model.
MAR09059: Transport of 5-Hydroxyindoleacetate | sulfate [cytosol] + 5-hydroxyindoleacetate [extracellular] <=> 5-hydroxyindoleacetate [cytosol] + sulfate [extracellular] | several | - | SLC4A1 | -
MAR08736 | oxalate [cytosol] + 2 sulfate [extracellular] => oxalate [extracellular] + 2 sulfate [cytosol] | several | - | SLC26A6 | -
MAR07902 | 2 HCO3- [cytosol] + oxalate [extracellular] => 2 HCO3- [extracellular] + oxalate [cytosol] | several | - | SLC26A3 or SLC26A1 or SLC26A2 | - Closed in the default model.
MAR06331 | oxalate [cytosol] + Pi [mitochondria] => oxalate [mitochondria] + Pi [cytosol] | several | - | SLC25A10 | 14598172, 10585886, 4424886, 4441366, 5099217, 8329439 Closed in the default model.
MAR02414: Mitochondrial Carrier (Mc) Tcdb:2.A.29.7.2 | isocitrate [mitochondria] + oxalate [cytosol] => isocitrate [cytosol] + oxalate [mitochondria] | several | - | SLC25A1 | 14598172, 16919238, 17173541, 18406340, 8132483 Closed in the default model.
MAR09819: Transport of Quinolinic Acid | sulfate [cytosol] + quinolinate [extracellular] <=> quinolinate [cytosol] + sulfate [extracellular] | several | - | SLC22A6 | -
MAR09590 | 2 H+ [extracellular] + sulfate [extracellular] => 2 H+ [cytosol] + sulfate [cytosol] | several | - | SLC26A1 or SLC26A2 | - Closed in the default model.
MAR09884: Folate Transport by Oats | folate [extracellular] + sulfate [cytosol] => folate [cytosol] + sulfate [extracellular] | several | - | SLC22A7 or SLC22A8 or SLC22A11 | - Closed in the default model.
MAR10364: Transport of Methylmalonate, Antiport with Sulphate | methylmalonate [cytosol] + sulfate [extracellular] => sulfate [cytosol] + methylmalonate [extracellular] | several | - | - | 18213522 Closed in the default model.
MAR05432 | HCO3- [cytosol] + Na+ [cytosol] => HCO3- [extracellular] + Na+ [extracellular] | several | - | SLC4A7 | -
MAR05448 | HCO3- [cytosol] + 2 Na+ [cytosol] => HCO3- [extracellular] + 2 Na+ [extracellular] | several | - | SLC4A4 or SLC4A5 | 14722772 Closed in the default model.
MAR06061 | GSH [cytosol] + HCO3- [cytosol] + taurolithocholate [extracellular] => GSH [extracellular] + HCO3- [extracellular] + taurolithocholate [cytosol] | several | - | SLCO1A2 and SLCO1B3 | 11076394, 11076396, 14579113 Closed in the default model.
MAR11365: Transprot of Taurolithocholate, Peroxisomal | taurolithocholate [cytosol] => taurolithocholate [peroxisome] | several | - | - | - Closed in the default model.
MAR06062 | glycolithocholate [extracellular] + GSH [cytosol] + HCO3- [cytosol] => glycolithocholate [cytosol] + GSH [extracellular] + HCO3- [extracellular] | several | - | SLCO1A2 and SLCO1B3 | 11076394, 11076396, 14579113 Closed in the default model.
MAR06064 | GSH [cytosol] + HCO3- [cytosol] + tauroursodeoxycholate [extracellular] => GSH [extracellular] + HCO3- [extracellular] + tauroursodeoxycholate [cytosol] | several | - | SLCO1A2 and SLCO1B3 | 11076394, 11076396, 14579113 Closed in the default model.
MAR06065 | glycoursodeoxycholate [extracellular] + GSH [cytosol] + HCO3- [cytosol] => glycoursodeoxycholate [cytosol] + GSH [extracellular] + HCO3- [extracellular] | several | - | SLCO1A2 and SLCO1B3 | 11076394, 11076396, 14579113 Closed in the default model.
MAR06066 | GSH [cytosol] + HCO3- [cytosol] + sulfoglycolithocholate [extracellular] => GSH [extracellular] + HCO3- [extracellular] + sulfoglycolithocholate [cytosol] | several | - | SLCO1A2 and SLCO1B3 | 11076394, 11076396, 14579113 Closed in the default model.
MAR06067 | GSH [cytosol] + HCO3- [cytosol] + sulfotaurolithocholate [extracellular] => GSH [extracellular] + HCO3- [extracellular] + sulfotaurolithocholate [cytosol] | several | - | SLCO1A2 and SLCO1B3 | 11076394, 11076396, 14579113 Closed in the default model.
MAR06392 | ATP [cytosol] + H2O [cytosol] + sulfotaurolithocholate [cytosol] => ADP [cytosol] + H+ [cytosol] + Pi [cytosol] + sulfotaurolithocholate [extracellular] | several | - | ABCC1 | 17404808 Closed in the default model.
MAR06089 | glutathionyl-leukotriene C4 [cytosol] + HCO3- [cytosol] + sulfotaurolithocholate [extracellular] => glutathionyl-leukotriene C4 [extracellular] + HCO3- [extracellular] + sulfotaurolithocholate [cytosol] | several | - | SLCO1A2 and SLCO1B3 | 11076394, 11076396, 14579113 Closed in the default model.
MAR06090 | HCO3- [cytosol] + S-glutathionyl-2-4-dinitrobenzene [cytosol] + sulfotaurolithocholate [extracellular] => HCO3- [extracellular] + S-glutathionyl-2-4-dinitrobenzene [extracellular] + sulfotaurolithocholate [cytosol] | several | - | SLCO1A2 and SLCO1B3 | 11076394, 11076396, 14579113 Closed in the default model.
MAR06091 | HCO3- [cytosol] + S-glutathionyl-ethacrynic acid [cytosol] + sulfotaurolithocholate [extracellular] => HCO3- [extracellular] + S-glutathionyl-ethacrynic acid [extracellular] + sulfotaurolithocholate [cytosol] | several | - | SLCO1A2 and SLCO1B3 | 11076394, 11076396, 14579113 Closed in the default model.
MAR09621 | Na+ [extracellular] + sulfotaurolithocholate [extracellular] => Na+ [cytosol] + sulfotaurolithocholate [cytosol] | several | - | SLC10A6 | -
MAR06068 | glutathionyl-leukotriene C4 [cytosol] + HCO3- [cytosol] + lithocholate [extracellular] => glutathionyl-leukotriene C4 [extracellular] + HCO3- [extracellular] + lithocholate [cytosol] | several | - | SLCO1A2 and SLCO1B3 | 11076394, 11076396, 14579113 Closed in the default model.
MAR10010: Transport of Lithocholate, Active Transport | ATP [cytosol] + H2O [cytosol] + lithocholate [cytosol] => ADP [cytosol] + H+ [cytosol] + lithocholate [extracellular] + Pi [cytosol] | several | 6.3.2.11 | ABCB11 or ABCC3 or ABCC11 | 19498215 Closed in the default model.
MAR06070 | HCO3- [cytosol] + lithocholate [extracellular] + S-glutathionyl-ethacrynic acid [cytosol] => HCO3- [extracellular] + lithocholate [cytosol] + S-glutathionyl-ethacrynic acid [extracellular] | several | - | SLCO1A2 and SLCO1B3 | 11076394, 11076396, 14579113 Closed in the default model.
MAR10011: Transport of Lithocholate, Sodium Symport | lithocholate [cytosol] + Na+ [cytosol] => lithocholate [extracellular] + Na+ [extracellular] | several | - | SLC10A1 | 19498215 Closed in the default model.
MAR06071 | glutathionyl-leukotriene C4 [cytosol] + HCO3- [cytosol] + taurolithocholate [extracellular] => glutathionyl-leukotriene C4 [extracellular] + HCO3- [extracellular] + taurolithocholate [cytosol] | several | - | SLCO1A2 and SLCO1B3 | 11076394, 11076396, 14579113 Closed in the default model.
MAR06072 | HCO3- [cytosol] + S-glutathionyl-2-4-dinitrobenzene [cytosol] + taurolithocholate [extracellular] => HCO3- [extracellular] + S-glutathionyl-2-4-dinitrobenzene [extracellular] + taurolithocholate [cytosol] | several | - | SLCO1A2 and SLCO1B3 | 11076394, 11076396, 14579113 Closed in the default model.
MAR06074 | glutathionyl-leukotriene C4 [cytosol] + glycolithocholate [extracellular] + HCO3- [cytosol] => glutathionyl-leukotriene C4 [extracellular] + glycolithocholate [cytosol] + HCO3- [extracellular] | several | - | SLCO1A2 and SLCO1B3 | 11076394, 11076396, 14579113 Closed in the default model.
MAR06080 | glutathionyl-leukotriene C4 [cytosol] + HCO3- [cytosol] + tauroursodeoxycholate [extracellular] => glutathionyl-leukotriene C4 [extracellular] + HCO3- [extracellular] + tauroursodeoxycholate [cytosol] | several | - | SLCO1A2 and SLCO1B3 | 11076394, 11076396, 14579113 Closed in the default model.
MAR06081 | HCO3- [cytosol] + S-glutathionyl-2-4-dinitrobenzene [cytosol] + tauroursodeoxycholate [extracellular] => HCO3- [extracellular] + S-glutathionyl-2-4-dinitrobenzene [extracellular] + tauroursodeoxycholate [cytosol] | several | - | SLCO1A2 and SLCO1B3 | 11076394, 11076396, 14579113 Closed in the default model.
MAR06083 | glutathionyl-leukotriene C4 [cytosol] + glycoursodeoxycholate [extracellular] + HCO3- [cytosol] => glutathionyl-leukotriene C4 [extracellular] + glycoursodeoxycholate [cytosol] + HCO3- [extracellular] | several | - | SLCO1A2 and SLCO1B3 | 11076394, 11076396, 14579113 Closed in the default model.
MAR06084 | glycoursodeoxycholate [extracellular] + HCO3- [cytosol] + S-glutathionyl-2-4-dinitrobenzene [cytosol] => glycoursodeoxycholate [cytosol] + HCO3- [extracellular] + S-glutathionyl-2-4-dinitrobenzene [extracellular] | several | - | SLCO1A2 and SLCO1B3 | 11076394, 11076396, 14579113 Closed in the default model.
MAR06086 | glutathionyl-leukotriene C4 [cytosol] + HCO3- [cytosol] + sulfoglycolithocholate [extracellular] => glutathionyl-leukotriene C4 [extracellular] + HCO3- [extracellular] + sulfoglycolithocholate [cytosol] | several | - | SLCO1A2 and SLCO1B3 | 11076394, 11076396, 14579113 Closed in the default model.
MAR06087 | HCO3- [cytosol] + S-glutathionyl-2-4-dinitrobenzene [cytosol] + sulfoglycolithocholate [extracellular] => HCO3- [extracellular] + S-glutathionyl-2-4-dinitrobenzene [extracellular] + sulfoglycolithocholate [cytosol] | several | - | SLCO1A2 and SLCO1B3 | 11076394, 11076396, 14579113 Closed in the default model.
MAR06095 | bilirubin [extracellular] + GSH [cytosol] + HCO3- [cytosol] => bilirubin [cytosol] + GSH [extracellular] + HCO3- [extracellular] | several | - | SLCO1A2 and SLCO1B3 | 11076394, 11076396, 14579113 Closed in the default model.
MAR06096 | HCO3- [cytosol] + thyroxine [extracellular] => HCO3- [extracellular] + thyroxine [cytosol] | several | - | SLCO1A2 or SLCO4A1 or SLCO1B1 or SLCO1C1 | - Closed in the default model.
MAR06055 | thyroxine [cytosol] <=> thyroxine [extracellular] | several | - | SLCO4A1 or SLCO1B1 or SLCO1C1 or SLC16A2 or SLCO3A1 | 12883891, 12856180, 11023036, 1554704, 18021224, 4553030, 793184, 8725559, 8781017, 12739169
MAR06097 | GSH [cytosol] + HCO3- [cytosol] + thyroxine [extracellular] => GSH [extracellular] + HCO3- [extracellular] + thyroxine [cytosol] | several | - | SLCO1A2 and SLCO1B3 | 11076394, 11076396, 14579113 Closed in the default model.
MAR06111 | glutathionyl-leukotriene C4 [cytosol] + HCO3- [cytosol] + thyroxine [extracellular] => glutathionyl-leukotriene C4 [extracellular] + HCO3- [extracellular] + thyroxine [cytosol] | several | - | SLCO1A2 and SLCO1B3 | 14579113, 11076396 Closed in the default model.
MAR06112 | HCO3- [cytosol] + S-glutathionyl-2-4-dinitrobenzene [cytosol] + thyroxine [extracellular] => HCO3- [extracellular] + S-glutathionyl-2-4-dinitrobenzene [extracellular] + thyroxine [cytosol] | several | - | SLCO1A2 and SLCO1B3 | 14579113, 11076396 Closed in the default model.
MAR06113 | HCO3- [cytosol] + S-glutathionyl-ethacrynic acid [cytosol] + thyroxine [extracellular] => HCO3- [extracellular] + S-glutathionyl-ethacrynic acid [extracellular] + thyroxine [cytosol] | several | - | SLCO1A2 and SLCO1B3 | 14579113, 11076396 Closed in the default model.
MAR06098 | HCO3- [cytosol] + triiodothyronine [extracellular] => HCO3- [extracellular] + triiodothyronine [cytosol] | several | - | SLCO1A2 or SLCO4A1 or SLCO1B3 or SLCO1B1 or SLCO1C1 | - Closed in the default model.
MAR06056 | triiodothyronine [cytosol] <=> triiodothyronine [extracellular] | several | - | SLC16A2 | 12883891, 12856180, 11023036, 1554704, 18021224, 4553030, 793184, 8725559, 8781017, 12739169
MAR06099 | GSH [cytosol] + HCO3- [cytosol] + triiodothyronine [extracellular] => GSH [extracellular] + HCO3- [extracellular] + triiodothyronine [cytosol] | several | - | SLCO1A2 and SLCO1B3 | 11076394, 11076396, 14579113 Closed in the default model.
MAR06797 | triiodothyronine [cytosol] => triiodothyronine [endoplasmic reticulum] | several | - | - | - Closed in the default model.
MAR06114 | glutathionyl-leukotriene C4 [cytosol] + HCO3- [cytosol] + triiodothyronine [extracellular] => glutathionyl-leukotriene C4 [extracellular] + HCO3- [extracellular] + triiodothyronine [cytosol] | several | - | SLCO1A2 and SLCO1B3 | 14579113, 11076396 Closed in the default model.
MAR06115 | HCO3- [cytosol] + S-glutathionyl-2-4-dinitrobenzene [cytosol] + triiodothyronine [extracellular] => HCO3- [extracellular] + S-glutathionyl-2-4-dinitrobenzene [extracellular] + triiodothyronine [cytosol] | several | - | SLCO1A2 and SLCO1B3 | 14579113, 11076396 Closed in the default model.
MAR06116 | HCO3- [cytosol] + S-glutathionyl-ethacrynic acid [cytosol] + triiodothyronine [extracellular] => HCO3- [extracellular] + S-glutathionyl-ethacrynic acid [extracellular] + triiodothyronine [cytosol] | several | - | SLCO1A2 and SLCO1B3 | 14579113, 11076396 Closed in the default model.
MAR06100 | GSH [cytosol] + HCO3- [cytosol] + reverse triiodthyronine [extracellular] => GSH [extracellular] + HCO3- [extracellular] + reverse triiodthyronine [cytosol] | several | - | SLCO1A2 and SLCO1B3 | 11076394, 11076396, 14579113 Closed in the default model.
MAR06257 | reverse triiodthyronine [cytosol] => reverse triiodthyronine [extracellular] | several | - | SLCO4A1 or SLCO1B1 or SLCO1C1 | 12883891, 12856180, 11023036, 1554704, 18021224, 4553030, 793184, 8725559, 8781017, 12739169 Closed in the default model.
MAR06117 | glutathionyl-leukotriene C4 [cytosol] + HCO3- [cytosol] + reverse triiodthyronine [extracellular] => glutathionyl-leukotriene C4 [extracellular] + HCO3- [extracellular] + reverse triiodthyronine [cytosol] | several | - | SLCO1A2 and SLCO1B3 | 14579113, 11076396 Closed in the default model.
MAR06118 | HCO3- [cytosol] + reverse triiodthyronine [extracellular] + S-glutathionyl-2-4-dinitrobenzene [cytosol] => HCO3- [extracellular] + reverse triiodthyronine [cytosol] + S-glutathionyl-2-4-dinitrobenzene [extracellular] | several | - | SLCO1A2 and SLCO1B3 | 14579113, 11076396 Closed in the default model.
MAR06101 | HCO3- [cytosol] + prostaglandin E2 [extracellular] => HCO3- [extracellular] + prostaglandin E2 [cytosol] | several | - | SLCO1A2 or SLCO4A1 or SLCO2A1 or SLCO3A1 | - Closed in the default model.
MAR08935 | ATP [cytosol] + H2O [cytosol] + prostaglandin E2 [cytosol] => ADP [cytosol] + H+ [cytosol] + Pi [cytosol] + prostaglandin E2 [extracellular] | several | - | ABCC4 | - Closed in the default model.
MAR06102 | GSH [cytosol] + HCO3- [cytosol] + prostaglandin E2 [extracellular] => GSH [extracellular] + HCO3- [extracellular] + prostaglandin E2 [cytosol] | several | - | SLCO1A2 and SLCO1B3 | 11076394, 11076396, 14579113 Closed in the default model.
MAR11366: Transport of Prostaglandin E2, Endoplasmatic Reticulum | prostaglandin E2 [endoplasmic reticulum] <=> prostaglandin E2 [cytosol] | several | 6.2.1.2 | - | -
MAR06120 | glutathionyl-leukotriene C4 [cytosol] + HCO3- [cytosol] + prostaglandin E2 [extracellular] => glutathionyl-leukotriene C4 [extracellular] + HCO3- [extracellular] + prostaglandin E2 [cytosol] | several | - | SLCO1A2 and SLCO1B3 | 14579113, 11076396 Closed in the default model.
MAR06121 | HCO3- [cytosol] + prostaglandin E2 [extracellular] + S-glutathionyl-2-4-dinitrobenzene [cytosol] => HCO3- [extracellular] + prostaglandin E2 [cytosol] + S-glutathionyl-2-4-dinitrobenzene [extracellular] | several | - | SLCO1A2 and SLCO1B3 | 14579113, 11076396 Closed in the default model.
MAR06122 | HCO3- [cytosol] + prostaglandin E2 [extracellular] + S-glutathionyl-ethacrynic acid [cytosol] => HCO3- [extracellular] + prostaglandin E2 [cytosol] + S-glutathionyl-ethacrynic acid [extracellular] | several | - | SLCO1A2 and SLCO1B3 | 14579113, 11076396 Closed in the default model.
MAR06246 | prostaglandin E2 [extracellular] => prostaglandin E2 [cytosol] | several | - | SLC22A2 or SLC22A3 or SLCO2A1 or SLC22A1 or SLCO3A1 | 12883891, 12856180, 11023036, 1554704, 18021224, 4553030, 793184, 8725559, 8781017, 12739169
MAR06104 | bilirubin-bisglucuronoside [extracellular] + GSH [cytosol] + HCO3- [cytosol] => bilirubin-bisglucuronoside [cytosol] + GSH [extracellular] + HCO3- [extracellular] | several | - | SLCO1B1 | 11076394, 11076396, 14579113 Closed in the default model.
MAR06250 | bilirubin-bisglucuronoside [cytosol] => bilirubin-bisglucuronoside [extracellular] | several | - | SLC22A10 | 12883891, 12856180, 11023036, 1554704, 18021224, 4553030, 793184, 8725559, 8781017, 12739169 Closed in the default model.
MAR06136 | bilirubin-bisglucuronoside [extracellular] + glutathionyl-leukotriene C4 [cytosol] + HCO3- [cytosol] => bilirubin-bisglucuronoside [cytosol] + glutathionyl-leukotriene C4 [extracellular] + HCO3- [extracellular] | several | - | SLCO1B1 | 14579113, 11076396 Closed in the default model.
MAR00089: Glucuronidated Compound Transport | bilirubin-bisglucuronoside [cytosol] => bilirubin-bisglucuronoside [endoplasmic reticulum] | several | - | - | - Closed in the default model.
MAR01895 | ATP [endoplasmic reticulum] + bilirubin-bisglucuronoside [endoplasmic reticulum] + H2O [endoplasmic reticulum] => ADP [endoplasmic reticulum] + bilirubin-bisglucuronoside [extracellular] + H+ [endoplasmic reticulum] + Pi [endoplasmic reticulum] | several | - | ABCC2 or ABCC1 or ABCC3 | 16983557, 16847695 Closed in the default model.
MAR06137 | bilirubin-bisglucuronoside [extracellular] + HCO3- [cytosol] + S-glutathionyl-2-4-dinitrobenzene [cytosol] => bilirubin-bisglucuronoside [cytosol] + HCO3- [extracellular] + S-glutathionyl-2-4-dinitrobenzene [extracellular] | several | - | SLCO1B1 | 14579113, 11076396 Closed in the default model.
MAR06138 | bilirubin-bisglucuronoside [extracellular] + HCO3- [cytosol] + S-glutathionyl-ethacrynic acid [cytosol] => bilirubin-bisglucuronoside [cytosol] + HCO3- [extracellular] + S-glutathionyl-ethacrynic acid [extracellular] | several | - | SLCO1B1 | 14579113, 11076396 Closed in the default model.
MAR08631 | bilirubin-bisglucuronoside [extracellular] + HCO3- [cytosol] => bilirubin-bisglucuronoside [cytosol] + HCO3- [extracellular] | several | - | SLCO1B1 | - Closed in the default model.
MAR06105 | GSH [cytosol] + HCO3- [cytosol] + thromboxane B2 [extracellular] => GSH [extracellular] + HCO3- [extracellular] + thromboxane B2 [cytosol] | several | - | SLCO1B1 | 11076394, 11076396, 14579113 Closed in the default model.
MAR06253 | thromboxane B2 [cytosol] <=> thromboxane B2 [extracellular] | several | - | SLC22A10 | 12883891, 12856180, 11023036, 1554704, 18021224, 4553030, 793184, 8725559, 8781017, 12739169
MAR06145 | glutathionyl-leukotriene C4 [cytosol] + HCO3- [cytosol] + thromboxane B2 [extracellular] => glutathionyl-leukotriene C4 [extracellular] + HCO3- [extracellular] + thromboxane B2 [cytosol] | several | - | SLCO1B1 | 14579113, 11076396 Closed in the default model.
MAR01316: Transport of Thromboxane B2 | thromboxane B2 [cytosol] <=> thromboxane B2 [endoplasmic reticulum] | several | - | - | -
MAR10407: Transport of Thromboxane B2 | ATP [cytosol] + H2O [cytosol] + thromboxane B2 [cytosol] => ADP [cytosol] + H+ [cytosol] + Pi [cytosol] + thromboxane B2 [extracellular] | several | - | - | 15070098 Closed in the default model.
MAR06146 | HCO3- [cytosol] + S-glutathionyl-2-4-dinitrobenzene [cytosol] + thromboxane B2 [extracellular] => HCO3- [extracellular] + S-glutathionyl-2-4-dinitrobenzene [extracellular] + thromboxane B2 [cytosol] | several | - | SLCO1B1 | 14579113, 11076396 Closed in the default model.
MAR06147 | HCO3- [cytosol] + S-glutathionyl-ethacrynic acid [cytosol] + thromboxane B2 [extracellular] => HCO3- [extracellular] + S-glutathionyl-ethacrynic acid [extracellular] + thromboxane B2 [cytosol] | several | - | SLCO1B1 | 14579113, 11076396 Closed in the default model.
MAR06243 | serotonin [cytosol] => serotonin [extracellular] | several | - | SLC22A2 or SLC22A3 or SLC29A4 or SLC22A1 | 12883891 Closed in the default model.
MAR06215 | GSH [cytosol] + HCO3- [cytosol] + serotonin [extracellular] => GSH [extracellular] + HCO3- [extracellular] + serotonin [cytosol] | several | - | SLCO1A2 and SLCO1B3 | 14579113 Closed in the default model.
MAR09905: Serotonin Transport by Ent4 | H+ [extracellular] + serotonin [extracellular] <=> H+ [cytosol] + serotonin [cytosol] | several | - | SLC29A4 | -
MAR06244 | 2 K+ [cytosol] + 2 Na+ [extracellular] + serotonin [extracellular] => 2 K+ [extracellular] + 2 Na+ [cytosol] + serotonin [cytosol] | several | - | SLC6A4 | -
MAR09612 | Na+ [extracellular] + serotonin [extracellular] => Na+ [cytosol] + serotonin [cytosol] | several | - | - | - Closed in the default model.
MAR06241 | noradrenaline [cytosol] => noradrenaline [extracellular] | several | - | SLC22A2 or SLC22A3 or SLC29A4 or SLC22A1 | 12883891 Closed in the default model.
MAR06214 | GSH [cytosol] + HCO3- [cytosol] + noradrenaline [extracellular] => GSH [extracellular] + HCO3- [extracellular] + noradrenaline [cytosol] | several | - | SLCO1A2 and SLCO1B3 | 14579113 Closed in the default model.
MAR07637 | 2 ATP [cytosol] + 2 H2O [cytosol] + 3 noradrenaline [cytosol] => 2 ADP [cytosol] + 2 H+ [cytosol] + 3 noradrenaline [extracellular] + 2 Pi [cytosol] | several | - | SLC18A1 or SLC18A2 | -
MAR06242 | 2 Na+ [extracellular] + noradrenaline [extracellular] => 2 Na+ [cytosol] + noradrenaline [cytosol] | several | - | SLC6A2 or SLC6A3 | - Closed in the default model.
MAR01555: Secretion of Noradrenaline  via Secretory Vesicle (ATP Driven) | ATP [cytosol] + H2O [cytosol] + noradrenaline [cytosol] => ADP [cytosol] + H+ [cytosol] + noradrenaline [extracellular] + Pi [cytosol] | several | 2.7.7.18 | SLC18A1 or SLC18A2 | 12827358, 15383652 Closed in the default model.
MAR09615 | Na+ [extracellular] + noradrenaline [extracellular] => Na+ [cytosol] + noradrenaline [cytosol] | several | - | SLC6A2 or SLC6A3 | - Closed in the default model.
MAR01331 | prostaglandin D2 [cytosol] <=> prostaglandin D2 [endoplasmic reticulum] | several | - | - | -
MAR05443 | ATP [cytosol] + glutathionyl-leukotriene C4 [cytosol] + H2O [cytosol] => ADP [cytosol] + glutathionyl-leukotriene C4 [extracellular] + H+ [cytosol] + Pi [cytosol] | several | - | ABCC5 | - Closed in the default model.
MAR06108 | bilirubin [extracellular] + glutathionyl-leukotriene C4 [cytosol] + HCO3- [cytosol] => bilirubin [cytosol] + glutathionyl-leukotriene C4 [extracellular] + HCO3- [extracellular] | several | - | SLCO1A2 and SLCO1B3 | 14579113, 11076396 Closed in the default model.
MAR06123 | arachidonate [extracellular] + glutathionyl-leukotriene C4 [cytosol] + HCO3- [cytosol] => arachidonate [cytosol] + glutathionyl-leukotriene C4 [extracellular] + HCO3- [extracellular] | several | - | SLCO1B1 | 14579113, 11076396 Closed in the default model.
MAR00411 | arachidonate [cytosol] + ATP [cytosol] + H2O [cytosol] => ADP [cytosol] + arachidonate [extracellular] + H+ [cytosol] + Pi [cytosol] | several | - | ABCA1 | 16858612 Closed in the default model.